SRR22360819_bin.12 (ParkinsonLab/Chicken_microbiome): bile acid 7alpha-dehydroxylation
Organism: an organism or community that the file does not name
6 reactions and 2 genes.

reaction | equation | compartment | EC | gene rule | PMID
3alpha-Hydroxy-5beta-cholanate:NAD+ oxidoreductase | NAD + Lithocholate ⇌ H+ + NADH + 3-Oxo-5beta-cholanate | cytosol | 1.1.1.52 | k141_167675_16060_14636 | -
3,7,12-trioxo-5beta-cholanate dehydrogenase | NAD + Cholate ⇌ H+ + NADH + (5beta,7alpha,12alpha)-7,12-dihydroxy-3-oxocholan-24-oate | cytosol | 1.1.1.52 | k141_167675_16060_14636 | -
rxn43871_c0 | H+ + NADH + 12-alpha-hydroxy-3 oxochol-4-enoate → NAD + (5beta,12alpha)-12-hydroxy-3-oxocholan-24-oate | cytosol | 1.3.1.114 | k141_167675_17301_16216 | -
3alpha-hydroxycholanate dehydrogenase (NAD+) utilizing DCA | NAD + Deoxycholate ⇌ H+ + NADH + (5beta,12alpha)-12-hydroxy-3-oxocholan-24-oate | cytosol | 1.1.1.52 | k141_167675_16060_14636 | -
3-alpha hydroxysteroid dehydrogenase, NAD+ dependent | NAD [cytosol] + Cholate [extracellular space] ⇌ H+ [cytosol] + NADH [cytosol] + (5beta,7alpha,12alpha)-7,12-dihydroxy-3-oxocholan-24-oate [extracellular space] | several | 1.1.1.52 | k141_167675_16060_14636 | -
3-dehydro-bile acid Δ4,6-reductase | H+ + NADH + 3-oxochol-4-en-24-oate-c0 → NAD + 3-Oxo-5beta-cholanate | cytosol | 1.3.1.114 | k141_167675_17301_16216 | -